One subsystem of Generated by homology with MetaCyc database (JunGeng/Microbiota-D3), a genome-scale metabolic model of Anaerostipes caccae L1-92: 5 reactions and 6 genes.

- C-terminal-gamma-(5-phospho-L-glutamyl )-L-glutamate group + NADPH + H+ => C-terminal-gamma-(L-glutamyl 5-semialdehyde)-L-glutamyl group + NADP+ + phosphate in the system. [LysW]-L-glutamate 5-phosphate reductase (EC 1.2.1.38), encoded by argC.
- 2 ATP + L-glutamine + hydrogencarbonate + H2O => 2 ADP + carbamoyl phosphate + L-glutamate + 2 H+ + phosphate in the system. carbamoyl phosphate synthase;carbamoyl-phosphate synthetase;carbamoyl phosphate synthetase;glutamine-dependent carbamoyl-phosphate synthase;carbamoyl-phosphate synthase (glutamine-hydrolysing) (EC 6.3.5.5), encoded by WP_006565533.1 or LCQ53_RS02460.
- carbamoyl phosphate + L-ornithine <=> L-citrulline + H+ + phosphate in the system. L-ornithine carbamoyltransferase;ornithine carbamoyltransferase, catabolic (EC 2.1.3.3), encoded by argF.
- ATP + L-aspartate + L-citrulline => AMP + L-arginino-succinate + diphosphate + H+ in the system. arginosuccinate synthetase;argininosuccinate synthase (EC 6.3.4.5), encoded by LCQ53_RS16500.
- L-arginino-succinate <=> L-arginine + fumarate in the system. argininosuccinate lyase;argininosuccinase (EC 4.3.2.1), encoded by argH.

Subsystem: L-arginine biosynthesis IV (archaebacteria)